A KEGG organism pathway
Organism: Pseudomonas solani PSBB082 (Prokaryotes > Bacteria > other Gammaproteobacteria > Pseudomonas)
Genes are placed on KEGG's reference pathway by orthology. The organism may not use every step.
Only part of this genome's gene assignments is listed here.

## Reaction sequence 1
1) L-Glutamate => gamma-L-Glutamyl-L-cysteine. ATP + L-Glutamate + L-Cysteine <=> ADP + Orthophosphate + gamma-L-Glutamyl-L-cysteine (R00894, EC 6.3.2.2). Catalysed by glutamate---cysteine ligase: gshA (ACSC9U_24035).
2) gamma-L-Glutamyl-L-cysteine => Glutathione. ATP + gamma-L-Glutamyl-L-cysteine + Glycine <=> ADP + Orthophosphate + Glutathione (R00497, EC 6.3.2.3). Catalysed by glutathione synthase: gshB (ACSC9U_27720).

## Further reactions
- NADPH + Glutathione disulfide => NADP+ + Glutathione. 2 Glutathione + NADP+ <=> Glutathione disulfide + NADPH + H+ (R00115, EC 1.8.1.7). Catalysed by glutathione reductase (NADPH): gorA (ACSC9U_08900).
- Cys-Gly => Glycine + L-Cysteine. Cys-Gly + H2O <=> L-Cysteine + Glycine (R00899, EC 3.4.11.2). Catalysed by aminopeptidase N: pepN (ACSC9U_16675).
- R-S-Cysteinylglycine => S-Substituted L-cysteine + Glycine. R-S-Cysteinylglycine + H2O <=> S-Substituted L-cysteine + Glycine (R04951, EC 3.4.11.2). Catalysed by aminopeptidase N: pepN.
- NADP+ => NADPH. Isocitrate + NADP+ <=> 2-Oxoglutarate + CO2 + NADPH + H+ (R00267, EC 1.1.1.42). Catalysed by isocitrate dehydrogenase: icd (ACSC9U_08710).
- NADP+ => NADPH. beta-D-Glucose 6-phosphate + NADP+ <=> D-Glucono-1,5-lactone 6-phosphate + NADPH + H+ (R02736, EC 1.1.1.363, 1.1.1.49). Catalysed by glucose-6-phosphate 1-dehydrogenase: zwf (ACSC9U_08995), zwf (ACSC9U_25180).
- L-Ornithine => Putrescine. L-Ornithine <=> Putrescine + CO2 (R00670, EC 4.1.1.17). Catalysed by ornithine decarboxylase: ACSC9U_20140.

This pathway is Glutathione metabolism - Pseudomonas solani PSBB082.
KEGG pathway psob00480
Class: Metabolism > Metabolism of other amino acids

## Modules complete in this genome
- Glutathione biosynthesis, glutamate => glutathione (M00118)
